100886.0 (lanl/friendlyNets): Glycine, serine and threonine metabolism
Organism: Catenibacterium mitsuokai
19 reactions and 17 genes.
The model file names no subsystems; reactions are grouped by the subsystem or pathway that their identifiers have in BiGG, VMH, KEGG or MetaCyc, so a group may be only a fragment of its pathway.

- ATP + L-Aspartate <-> 4-Phospho-L-aspartate + ADP in the cytosol. ATP:L-aspartate 4-phosphotransferase (EC 2.7.2.4), encoded by NQ499_RS10065 [WP_040390213.1].
- NADPH + H+ + 4-Phospho-L-aspartate -> NADP + Phosphate + L-Aspartate4-semialdehyde in the cytosol. L-Aspartate-4-semialdehyde:NADP+ oxidoreductase (phosphorylating) (EC 1.2.1.11), encoded by asd [WP_040390254.1].
- L-Homoserine + NAD <-> NADH + H+ + L-Aspartate4-semialdehyde in the cytosol. L-Homoserine:NAD+ oxidoreductase (EC 1.1.1.3), encoded by NQ499_RS11590 [WP_006506830.1].
- NADP + L-Homoserine <-> NADPH + H+ + L-Aspartate4-semialdehyde in the cytosol. L-Homoserine:NADP+ oxidoreductase (EC 1.1.1.3), encoded by NQ499_RS11590 [WP_006506830.1].
- Glycerate + ATP -> 3-Phosphoglycerate + ADP + H+ in the cytosol. ATP:(R)-glycerate 3-phosphotransferase (EC 2.7.1.31), encoded by NQ499_RS09430 [WP_238319835.1].
- NAD + 3-Phosphoglycerate <-> 3-Phosphonooxypyruvate + NADH + H+ in the cytosol. 3-Phospho-D-glycerate:NAD+ 2-oxidoreductase (EC 1.1.1.95), encoded by NQ499_RS06120 [WP_006506544.1] or NQ499_RS12820 [WP_006507039.1] or NQ499_RS04300 [WP_006506918.1].
- 2-Oxoglutarate + phosphoserine <-> L-Glutamate + 3-Phosphonooxypyruvate in the cytosol. 3-Phosphoserine:2-oxoglutarate aminotransferase (EC 2.6.1.52), encoded by serC [WP_006507040.1].
- ATP + L-Homoserine -> O-Phospho-L-homoserine + ADP + H+ in the cytosol. ATP:L-homoserine O-phosphotransferase (EC 2.7.1.39), encoded by thrB [WP_006505200.1].
- H2O + O-Phospho-L-homoserine -> Phosphate + L-Threonine in the cytosol. O-phospho-L-homoserine phosphate-lyase (adding water;L-threonine-forming) (EC 4.2.3.1, 4.2.99.2), encoded by thrC [WP_006505201.1].
- L-Threonine -> 2-Oxobutyrate + NH3 in the cytosol. L-threonine ammonia-lyase (2-oxobutanoate-forming) (EC 4.3.1.19), encoded by ilvA [WP_006504823.1] or ilvA [WP_006504824.1].
- L-Threonine <-> Glycine + Acetaldehyde in the cytosol. L-threonine acetaldehyde-lyase (glycine-forming) (EC 4.1.2.5), encoded by NQ499_RS10140 [WP_006504962.1].
- H2O + Glycine + 5-10-Methylenetetrahydrofolate <-> Tetrahydrofolate + L-Serine in the cytosol. 5,10-Methylenetetrahydrofolate:glycine hydroxymethyltransferase (EC 2.1.2.1), encoded by NQ499_RS13395 [WP_006506956.1].
- L-Serine -> NH3 + Pyruvate in the cytosol. L-serine ammonia-lyase (EC 4.2.1.13, 4.3.1.17, 4.3.1.19), encoded by (NQ499_RS10630 [WP_006507177.1] and NQ499_RS10630 [WP_006507177.1]) or ilvA [WP_006504823.1] or ilvA [WP_006504824.1].
- L-Serine + Indoleglycerol phosphate -> H2O + L-Tryptophan + Glyceraldehyde3-phosphate in the cytosol. L-serine hydro-lyase [adding 1-C-(indol-3-yl)glycerol 3-phosphate; L-tryptophan and glyceraldehyde-3-phosphate-forming] (EC 4.2.1.20), encoded by NQ499_RS10435 [WP_006506741.1].
- L-Serine + Homocysteine -> H2O + (2R)-2-azaniumyl-4-{[(2R)-2-azaniumyl-2-carboxylatoethyl]sulfanyl}butanoate in the cytosol. L-serine hydro-lyase (adding homocysteine; L-cystathionine-forming) (EC 4.2.1.22), no gene assigned.
- L-Allothreonine <-> Glycine + Acetaldehyde in the cytosol. L-Allothreonine acetaldehyde-lyase (EC 4.1.2.48, 4.1.2.49, 4.1.2.5), encoded by NQ499_RS10140 [WP_006504962.1].
- Glycine + H+ + Succinyl-CoA -> CoA + CO2 + 5-Aminolevulinate in the cytosol. Succinyl-CoA:glycine C-succinyl-transferase(decarboxylating) (EC 2.3.1.37), no gene assigned.
- phosphoserine + H2O -> Phosphate + L-Serine in the cytosol. O-phospho-L-serine phosphohydrolase (EC 3.1.3.3), encoded by NQ499_RS10755 [WP_006506091.1].
- NAD + Choline <-> Betaine aldehyde + NADH + H+ in the cytosol. choline dehydrogenase (EC 1.1.1.1), encoded by adhE [WP_040389564.1].

Genes: NQ499_RS10630, ilvA, NQ499_RS10065, NQ499_RS09430, NQ499_RS13395, NQ499_RS11590, asd, thrB, NQ499_RS10755, thrC, NQ499_RS06120, NQ499_RS12820, NQ499_RS04300, NQ499_RS10140, adhE, NQ499_RS10435, serC